# Fatty acid biosynthesis - Aeromonas salmonicida O23A
KEGG pathway aeo00061
Organism: Aeromonas salmonicida O23A (Prokaryotes > Bacteria > other Gammaproteobacteria > Aeromonas)
Derived from the reference map by orthology, which does not show that the pathway is active here.
Class: Metabolism > Lipid metabolism

## Fatty acid biosynthesis, elongation (module M00083, complete in this genome)
1) Acetyl-[acyl-carrier protein] + Malonyl-[acyl-carrier protein] => Acetoacetyl-[acp]. Acetyl-[acyl-carrier protein] + Malonyl-[acyl-carrier protein] <=> Acetoacetyl-[acp] + CO2 + Acyl-carrier protein (R04355, EC 2.3.1.179, 2.3.1.41). Catalysed by 3-oxoacyl-[acyl-carrier-protein] synthase I: O23A_p0099, O23A_p1651; 3-oxoacyl-[acyl-carrier-protein] synthase II: O23A_p0102, O23A_p1434.
2) Acetoacetyl-[acp] <=> (3R)-3-Hydroxybutanoyl-[acyl-carrier protein]. (3R)-3-Hydroxybutanoyl-[acyl-carrier protein] + NADP+ <=> Acetoacetyl-[acp] + NADPH + H+ (R04533, EC 1.1.1.100). Catalysed by 3-oxoacyl-[acyl-carrier protein] reductase: O23A_p0101, O23A_p1227, O23A_p1436, O23A_p3203, O23A_p3844.
3) (3R)-3-Hydroxybutanoyl-[acyl-carrier protein] <=> But-2-enoyl-[acyl-carrier protein]. (3R)-3-Hydroxybutanoyl-[acyl-carrier protein] <=> But-2-enoyl-[acyl-carrier protein] + H2O (R04428, EC 4.2.1.59). Catalysed by 3-hydroxyacyl-[acyl-carrier protein] dehydratase / trans-2-decenoyl-[acyl-carrier protein] isomerase: O23A_p1394; 3-hydroxyacyl-[acyl-carrier-protein] dehydratase: O23A_p2432.
4) But-2-enoyl-[acyl-carrier protein] <=> Butyryl-[acp]. Butyryl-[acp] + NAD+ <=> But-2-enoyl-[acyl-carrier protein] + NADH + H+ (R04429, EC 1.3.1.9). Catalysed by enoyl-[acyl-carrier protein] reductase / trans-2-enoyl-CoA reductase (NAD+): O23A_p0968, O23A_p3586.
5) Butyryl-[acp] + Malonyl-[acyl-carrier protein] => 3-Oxohexanoyl-[acp]. Butyryl-[acp] + Malonyl-[acyl-carrier protein] <=> 3-Oxohexanoyl-[acp] + CO2 + Acyl-carrier protein (R04952, EC 2.3.1.179, 2.3.1.41). Catalysed by 3-oxoacyl-[acyl-carrier-protein] synthase I: O23A_p0099, O23A_p1651; 3-oxoacyl-[acyl-carrier-protein] synthase II: O23A_p0102, O23A_p1434.
6) 3-Oxohexanoyl-[acp] <=> (3R)-3-Hydroxyhexanoyl-[acyl-carrier protein]. (3R)-3-Hydroxyhexanoyl-[acyl-carrier protein] + NADP+ <=> 3-Oxohexanoyl-[acp] + NADPH + H+ (R04953, EC 1.1.1.100). Catalysed by 3-oxoacyl-[acyl-carrier protein] reductase: O23A_p0101, O23A_p1227, O23A_p1436, O23A_p3203, O23A_p3844.
7) (3R)-3-Hydroxyhexanoyl-[acyl-carrier protein] <=> trans-Hex-2-enoyl-[acp]. (3R)-3-Hydroxyhexanoyl-[acyl-carrier protein] <=> trans-Hex-2-enoyl-[acp] + H2O (R04954, EC 4.2.1.59). Catalysed by 3-hydroxyacyl-[acyl-carrier protein] dehydratase / trans-2-decenoyl-[acyl-carrier protein] isomerase: O23A_p1394; 3-hydroxyacyl-[acyl-carrier-protein] dehydratase: O23A_p2432.
8) trans-Hex-2-enoyl-[acp] <=> Hexanoyl-[acp]. Hexanoyl-[acp] + NAD+ <=> trans-Hex-2-enoyl-[acp] + NADH + H+ (R04955, EC 1.3.1.9). Catalysed by enoyl-[acyl-carrier protein] reductase / trans-2-enoyl-CoA reductase (NAD+): O23A_p0968, O23A_p3586.
9) Hexanoyl-[acp] + Malonyl-[acyl-carrier protein] => 3-Oxooctanoyl-[acp]. Hexanoyl-[acp] + Malonyl-[acyl-carrier protein] <=> 3-Oxooctanoyl-[acp] + CO2 + Acyl-carrier protein (R04957, EC 2.3.1.179, 2.3.1.41). Catalysed by 3-oxoacyl-[acyl-carrier-protein] synthase I: O23A_p0099, O23A_p1651; 3-oxoacyl-[acyl-carrier-protein] synthase II: O23A_p0102, O23A_p1434.
10) 3-Oxooctanoyl-[acp] <=> (3R)-3-Hydroxyoctanoyl-[acyl-carrier protein]. (3R)-3-Hydroxyoctanoyl-[acyl-carrier protein] + NADP+ <=> 3-Oxooctanoyl-[acp] + NADPH + H+ (R04536, EC 1.1.1.100). Catalysed by 3-oxoacyl-[acyl-carrier protein] reductase: O23A_p0101, O23A_p1227, O23A_p1436, O23A_p3203, O23A_p3844.
11) (3R)-3-Hydroxyoctanoyl-[acyl-carrier protein] <=> trans-Oct-2-enoyl-[acp]. (3R)-3-Hydroxyoctanoyl-[acyl-carrier protein] <=> trans-Oct-2-enoyl-[acp] + H2O (R04537, EC 4.2.1.59). Catalysed by 3-hydroxyacyl-[acyl-carrier protein] dehydratase / trans-2-decenoyl-[acyl-carrier protein] isomerase: O23A_p1394; 3-hydroxyacyl-[acyl-carrier-protein] dehydratase: O23A_p2432.
12) trans-Oct-2-enoyl-[acp] <=> Octanoyl-[acp]. Octanoyl-[acp] + NAD+ <=> trans-Oct-2-enoyl-[acp] + NADH + H+ (R04958, EC 1.3.1.9). Catalysed by enoyl-[acyl-carrier protein] reductase / trans-2-enoyl-CoA reductase (NAD+): O23A_p0968, O23A_p3586.
13) Octanoyl-[acp] + Malonyl-[acyl-carrier protein] => 3-Oxodecanoyl-[acp]. Octanoyl-[acp] + Malonyl-[acyl-carrier protein] <=> 3-Oxodecanoyl-[acp] + CO2 + Acyl-carrier protein (R04960, EC 2.3.1.179, 2.3.1.41). Catalysed by 3-oxoacyl-[acyl-carrier-protein] synthase I: O23A_p0099, O23A_p1651; 3-oxoacyl-[acyl-carrier-protein] synthase II: O23A_p0102, O23A_p1434.
14) 3-Oxodecanoyl-[acp] <=> (3R)-3-Hydroxydecanoyl-[acyl-carrier protein]. (3R)-3-Hydroxydecanoyl-[acyl-carrier protein] + NADP+ <=> 3-Oxodecanoyl-[acp] + NADPH (R04534, EC 1.1.1.100). Catalysed by 3-oxoacyl-[acyl-carrier protein] reductase: O23A_p0101, O23A_p1227, O23A_p1436, O23A_p3203, O23A_p3844.
15) (3R)-3-Hydroxydecanoyl-[acyl-carrier protein] <=> trans-Dec-2-enoyl-[acp]. (3R)-3-Hydroxydecanoyl-[acyl-carrier protein] <=> trans-Dec-2-enoyl-[acp] + H2O (R04535, EC 4.2.1.59). Catalysed by 3-hydroxyacyl-[acyl-carrier protein] dehydratase / trans-2-decenoyl-[acyl-carrier protein] isomerase: O23A_p1394; 3-hydroxyacyl-[acyl-carrier-protein] dehydratase: O23A_p2432.
16) trans-Dec-2-enoyl-[acp] <=> Decanoyl-[acp]. Decanoyl-[acp] + NAD+ <=> trans-Dec-2-enoyl-[acp] + NADH + H+ (R04961, EC 1.3.1.9). Catalysed by enoyl-[acyl-carrier protein] reductase / trans-2-enoyl-CoA reductase (NAD+): O23A_p0968, O23A_p3586.
17) Decanoyl-[acp] + Malonyl-[acyl-carrier protein] => 3-Oxododecanoyl-[acp]. Decanoyl-[acp] + Malonyl-[acyl-carrier protein] <=> 3-Oxododecanoyl-[acp] + CO2 + Acyl-carrier protein (R04963, EC 2.3.1.179, 2.3.1.41). Catalysed by 3-oxoacyl-[acyl-carrier-protein] synthase I: O23A_p0099, O23A_p1651; 3-oxoacyl-[acyl-carrier-protein] synthase II: O23A_p0102, O23A_p1434.
18) 3-Oxododecanoyl-[acp] <=> (3R)-3-Hydroxydodecanoyl-[acyl-carrier protein]. (3R)-3-Hydroxydodecanoyl-[acyl-carrier protein] + NADP+ <=> 3-Oxododecanoyl-[acp] + NADPH + H+ (R04964, EC 1.1.1.100). Catalysed by 3-oxoacyl-[acyl-carrier protein] reductase: O23A_p0101, O23A_p1227, O23A_p1436, O23A_p3203, O23A_p3844.
19) (3R)-3-Hydroxydodecanoyl-[acyl-carrier protein] <=> trans-Dodec-2-enoyl-[acp]. (3R)-3-Hydroxydodecanoyl-[acyl-carrier protein] <=> trans-Dodec-2-enoyl-[acp] + H2O (R04965, EC 4.2.1.59). Catalysed by 3-hydroxyacyl-[acyl-carrier protein] dehydratase / trans-2-decenoyl-[acyl-carrier protein] isomerase: O23A_p1394; 3-hydroxyacyl-[acyl-carrier-protein] dehydratase: O23A_p2432.
20) trans-Dodec-2-enoyl-[acp] <=> Dodecanoyl-[acyl-carrier protein]. Dodecanoyl-[acyl-carrier protein] + NAD+ <=> trans-Dodec-2-enoyl-[acp] + NADH + H+ (R04724, EC 1.3.1.9). Catalysed by enoyl-[acyl-carrier protein] reductase / trans-2-enoyl-CoA reductase (NAD+): O23A_p0968, O23A_p3586.
21) Dodecanoyl-[acyl-carrier protein] + Malonyl-[acyl-carrier protein] => 3-Oxotetradecanoyl-[acp]. Dodecanoyl-[acyl-carrier protein] + Malonyl-[acyl-carrier protein] <=> 3-Oxotetradecanoyl-[acp] + CO2 + Acyl-carrier protein (R04726, EC 2.3.1.179, 2.3.1.41). Catalysed by 3-oxoacyl-[acyl-carrier-protein] synthase I: O23A_p0099, O23A_p1651; 3-oxoacyl-[acyl-carrier-protein] synthase II: O23A_p0102, O23A_p1434.
22) 3-Oxotetradecanoyl-[acp] <=> (3R)-3-Hydroxytetradecanoyl-[acyl-carrier protein]. (3R)-3-Hydroxytetradecanoyl-[acyl-carrier protein] + NADP+ <=> 3-Oxotetradecanoyl-[acp] + NADPH + H+ (R04566, EC 1.1.1.100). Catalysed by 3-oxoacyl-[acyl-carrier protein] reductase: O23A_p0101, O23A_p1227, O23A_p1436, O23A_p3203, O23A_p3844.
23) (3R)-3-Hydroxytetradecanoyl-[acyl-carrier protein] <=> trans-Tetradec-2-enoyl-[acp]. (3R)-3-Hydroxytetradecanoyl-[acyl-carrier protein] <=> trans-Tetradec-2-enoyl-[acp] + H2O (R04568, EC 4.2.1.59). Catalysed by 3-hydroxyacyl-[acyl-carrier protein] dehydratase / trans-2-decenoyl-[acyl-carrier protein] isomerase: O23A_p1394; 3-hydroxyacyl-[acyl-carrier-protein] dehydratase: O23A_p2432.
24) trans-Tetradec-2-enoyl-[acp] <=> Tetradecanoyl-[acp]. Tetradecanoyl-[acp] + NAD+ <=> trans-Tetradec-2-enoyl-[acp] + NADH + H+ (R04966, EC 1.3.1.9). Catalysed by enoyl-[acyl-carrier protein] reductase / trans-2-enoyl-CoA reductase (NAD+): O23A_p0968, O23A_p3586.
25) Tetradecanoyl-[acp] + Malonyl-[acyl-carrier protein] => 3-Oxohexadecanoyl-[acp]. Tetradecanoyl-[acp] + Malonyl-[acyl-carrier protein] <=> 3-Oxohexadecanoyl-[acp] + CO2 + Acyl-carrier protein (R04968, EC 2.3.1.179, 2.3.1.41). Catalysed by 3-oxoacyl-[acyl-carrier-protein] synthase I: O23A_p0099, O23A_p1651; 3-oxoacyl-[acyl-carrier-protein] synthase II: O23A_p0102, O23A_p1434.
26) 3-Oxohexadecanoyl-[acp] <=> (3R)-3-Hydroxypalmitoyl-[acyl-carrier protein]. (3R)-3-Hydroxypalmitoyl-[acyl-carrier protein] + NADP+ <=> 3-Oxohexadecanoyl-[acp] + NADPH + H+ (R04543, EC 1.1.1.100). Catalysed by 3-oxoacyl-[acyl-carrier protein] reductase: O23A_p0101, O23A_p1227, O23A_p1436, O23A_p3203, O23A_p3844.
27) (3R)-3-Hydroxypalmitoyl-[acyl-carrier protein] <=> trans-Hexadec-2-enoyl-[acp]. (3R)-3-Hydroxypalmitoyl-[acyl-carrier protein] <=> trans-Hexadec-2-enoyl-[acp] + H2O (R04544, EC 4.2.1.59). Catalysed by 3-hydroxyacyl-[acyl-carrier protein] dehydratase / trans-2-decenoyl-[acyl-carrier protein] isomerase: O23A_p1394; 3-hydroxyacyl-[acyl-carrier-protein] dehydratase: O23A_p2432.
28) trans-Hexadec-2-enoyl-[acp] <=> Hexadecanoyl-[acp]. Hexadecanoyl-[acp] + NAD+ <=> trans-Hexadec-2-enoyl-[acp] + NADH + H+ (R04969, EC 1.3.1.9). Catalysed by enoyl-[acyl-carrier protein] reductase / trans-2-enoyl-CoA reductase (NAD+): O23A_p0968, O23A_p3586.

## Fatty acid biosynthesis, initiation (module M00082, complete in this genome)
1) Acetyl-CoA <=> Malonyl-CoA. ATP + Acetyl-CoA + HCO3- <=> ADP + Orthophosphate + Malonyl-CoA (R00742, EC 6.4.1.2). Catalysed by acetyl-CoA carboxylase, biotin carboxylase subunit: O23A_p0137; acetyl-CoA carboxylase carboxyl transferase subunit alpha: O23A_p2427; acetyl-CoA carboxylase carboxyl transferase subunit beta: O23A_p0923; acetyl-CoA carboxylase biotin carboxyl carrier protein: O23A_p0138.
2) Malonyl-CoA => Malonyl-[acyl-carrier protein]. Malonyl-CoA + Acyl-carrier protein <=> CoA + Malonyl-[acyl-carrier protein] (R01626, EC 2.3.1.39). Catalysed by [acyl-carrier-protein] S-malonyltransferase: O23A_p1437.
3) From the substrate of step 1: Acetyl-CoA => Acetyl-[acyl-carrier protein]. Reaction R01624. No gene is listed for this step.
4) Acetyl-[acyl-carrier protein] + Malonyl-[acyl-carrier protein] => Acetoacetyl-[acp]. Reaction R04355 (O23A_p0099, O23A_p1651, O23A_p0102, O23A_p1434), as in step 1 of module M00083.
* Alternative to steps 3-4: Acetyl-CoA + Malonyl-[acyl-carrier protein] => Acetoacetyl-[acp]. Acetyl-CoA + Malonyl-[acyl-carrier protein] <=> Acetoacetyl-[acp] + CoA + CO2 (R10707, EC 2.3.1.180). Catalysed by 3-oxoacyl-[acyl-carrier-protein] synthase III: O23A_p1438, O23A_p2565.

## Further reactions
* Hexadecanoic acid => Palmitoyl-CoA. ATP + Hexadecanoic acid + CoA <=> AMP + Palmitoyl-CoA + Diphosphate (R01280, EC 6.2.1.3). Catalysed by long-chain-fatty-acid---CoA ligase: O23A_p1475, O23A_p1682, O23A_p2877.
* Acyl-[acyl-carrier protein] + Malonyl-[acyl-carrier protein] => 3-Oxoacyl-[acyl-carrier protein]. Acyl-[acyl-carrier protein] + Malonyl-[acyl-carrier protein] <=> 3-Oxoacyl-[acyl-carrier protein] + CO2 + Acyl-carrier protein (R02768, EC 2.3.1.179, 2.3.1.41). Catalysed by 3-oxoacyl-[acyl-carrier-protein] synthase I: O23A_p0099, O23A_p1651; 3-oxoacyl-[acyl-carrier-protein] synthase II: O23A_p0102, O23A_p1434.
* 3-Oxoacyl-[acyl-carrier protein] <=> (3R)-3-Hydroxyacyl-[acyl-carrier protein]. (3R)-3-Hydroxyacyl-[acyl-carrier protein] + NADP+ <=> 3-Oxoacyl-[acyl-carrier protein] + NADPH + H+ (R02767, EC 1.1.1.100). Catalysed by 3-oxoacyl-[acyl-carrier protein] reductase: O23A_p0101, O23A_p1227, O23A_p1436, O23A_p3203, O23A_p3844.
* (3R)-3-Hydroxyacyl-[acyl-carrier protein] <=> trans-2,3-Dehydroacyl-[acyl-carrier protein]. (3R)-3-Hydroxyacyl-[acyl-carrier protein] <=> trans-2,3-Dehydroacyl-[acyl-carrier protein] + H2O (R10208, EC 4.2.1.59). Catalysed by 3-hydroxyacyl-[acyl-carrier protein] dehydratase / trans-2-decenoyl-[acyl-carrier protein] isomerase: O23A_p1394; 3-hydroxyacyl-[acyl-carrier-protein] dehydratase: O23A_p2432.
* trans-2,3-Dehydroacyl-[acyl-carrier protein] <=> Acyl-[acyl-carrier protein]. Acyl-[acyl-carrier protein] + NAD+ <=> trans-2,3-Dehydroacyl-[acyl-carrier protein] + NADH + H+ (R01403, EC 1.3.1.9). Catalysed by enoyl-[acyl-carrier protein] reductase / trans-2-enoyl-CoA reductase (NAD+): O23A_p0968, O23A_p3586.
* Hexadecanoyl-[acp] + Malonyl-[acyl-carrier protein] => 3-Oxostearoyl-[acp]. Hexadecanoyl-[acp] + Malonyl-[acyl-carrier protein] <=> 3-Oxostearoyl-[acp] + Acyl-carrier protein + CO2 (R07762, EC 2.3.1.179, 2.3.1.41). Catalysed by 3-oxoacyl-[acyl-carrier-protein] synthase I: O23A_p0099, O23A_p1651; 3-oxoacyl-[acyl-carrier-protein] synthase II: O23A_p0102, O23A_p1434.
* 3-Oxostearoyl-[acp] <=> (3R)-3-Hydroxyoctadecanoyl-[acyl-carrier protein]. 3-Oxostearoyl-[acp] + NADPH + H+ <=> (3R)-3-Hydroxyoctadecanoyl-[acyl-carrier protein] + NADP+ (R07763, EC 1.1.1.100). Catalysed by 3-oxoacyl-[acyl-carrier protein] reductase: O23A_p0101, O23A_p1227, O23A_p1436, O23A_p3203, O23A_p3844.
* (3R)-3-Hydroxyoctadecanoyl-[acyl-carrier protein] <=> (2E)-Octadecenoyl-[acp]. (3R)-3-Hydroxyoctadecanoyl-[acyl-carrier protein] <=> (2E)-Octadecenoyl-[acp] + H2O (R07764, EC 2.3.1.-, 4.2.1.-). Catalysed by 3-hydroxyacyl-[acyl-carrier-protein] dehydratase: O23A_p2432.
* trans-Dec-2-enoyl-[acp] <=> cis-Dec-3-enoyl-[acp] (R07639, EC 5.3.3.14). Catalysed by 3-hydroxyacyl-[acyl-carrier protein] dehydratase / trans-2-decenoyl-[acyl-carrier protein] isomerase: O23A_p1394.
* Long-chain fatty acid => Long-chain acyl-CoA. ATP + Long-chain fatty acid + CoA <=> AMP + Diphosphate + Long-chain acyl-CoA (R00390, EC 6.2.1.3). Catalysed by long-chain-fatty-acid---CoA ligase: O23A_p1475, O23A_p1682, O23A_p2877.

## Other genes on the map
* O23A_p0087: Acyl carrier protein [K02078]
* O23A_p0088: Acyl carrier protein [K02078]
* O23A_p1435: Acyl carrier protein [K02078]
* O23A_p3833: hypothetical protein [K02078]

## Modules complete in this genome
* beta-Oxidation, acyl-CoA synthesis (M00086)
* Fatty acid biosynthesis, initiation (M00082)
* Fatty acid biosynthesis, elongation (M00083)
